GCA_000024265.1 (dienerlab/2026_strain_course): pyruvate fermentation to (R)-acetoin II
Organism: an organism or community that the file does not name
7 reactions and 1 gene.

1. pyruvate:pyruvate acetaldehydetransferase (decarboxylating) (rxn00003_c0), EC 2.2.1.6
   H+ + 2 Pyruvate -> CO2 + ALCTT  (cytosol)
   Genes: CP001726_1_1873

2. 2-Acetolactate pyruvate-lyase (carboxylating) (rxn02185_c0), EC 2.2.1.6
   ALCTT + TPP <-> Pyruvate + 2-Hydroxyethyl-ThPP  (cytosol)
   Genes: CP001726_1_1873

3. pyruvate:thiamin diphosphate acetaldehydetransferase (decarboxylating) (rxn00011_c0), EC 2.2.1.6
   H+ + Pyruvate + TPP -> CO2 + 2-Hydroxyethyl-ThPP  (cytosol)
   Genes: CP001726_1_1873

4. (S)-2-Aceto-2-hydroxybutanoate pyruvate-lyase (carboxylating) (rxn03194_c0), EC 2.2.1.6
   2-Hydroxyethyl-ThPP + 2-Oxobutyrate <-> TPP + 2-Aceto-2-hydroxybutanoate  (cytosol)
   Genes: CP001726_1_1873

5. (S)-2-Acetolactate pyruvate-lyase (carboxylating) (rxn15491_c0), EC 2.2.1.6
   TPP + (2S)-2-hydroxy-2-methyl-3-oxobutanoate <-> Pyruvate + 2-Hydroxyethyl-ThPP  (cytosol)
   Genes: CP001726_1_1873

6. pyruvate:2-oxobutanoate acetaldehydetransferase (decarboxylating) (rxn08043_c0), EC 2.2.1.6
   H+ + Pyruvate + 2-Oxobutyrate -> CO2 + 2-Aceto-2-hydroxybutanoate  (cytosol)
   Genes: CP001726_1_1873

7. pyruvate:pyruvate acetaldehydetransferase (decarboxylating) (rxn15021_c0), EC 2.2.1.6
   H+ + 2 Pyruvate -> CO2 + (2S)-2-hydroxy-2-methyl-3-oxobutanoate  (cytosol)
   Genes: CP001726_1_1873